D-Glutamine and D-glutamate metabolism in [Mannheimia] succiniciproducens MBEL55E
Subsystem of Mannheimia succiniciproducens MBEL55E (ModelSEED/ProjectNotebooks), a genome-scale metabolic model of [Mannheimia] succiniciproducens MBEL55E. It holds 3 reactions and 3 genes.
The model file names no subsystems; reactions are grouped by the subsystem or pathway that their identifiers have in BiGG, VMH, KEGG or MetaCyc, so a group may be only a fragment of its pathway.

- L-Glutamate ⇌ D-Glutamate in the cytosol. L-Glutamate racemase (EC 5.1.1.3), encoded by peg_1626.
- UDP-N-acetylmuramoyl-L-alanine + ATP + D-Glutamate → Phosphate + ADP + H+ + UDP-N-acetylmuramoyl-L-alanyl-D-glutamate in the cytosol. UDP-N-acetylmuramoyl-L-alanine:D-glutamate ligase(ADP-forming) (EC 6.3.2.9), encoded by peg_1564.
- L-Alanine + ATP + UDP-MurNAc → Phosphate + UDP-N-acetylmuramoyl-L-alanine + ADP + H+ in the cytosol. UDP-N-acetylmuramate:L-alanine ligase (ADP-forming) (EC 6.3.2.8), encoded by peg_1560.